One subsystem of Model Exported from COBRA Toolbox (hongzhonglu/yeast_GEM_multi_omics_analysis), a genome-scale metabolic model of Saccharomyces cerevisiae S288C: 25 reactions and 25 genes.

1. alcohol acyltransferase (hexanoyl-CoA)
   ethanol + hexanoyl-CoA <=> coenzyme A + ethyl hexanoate  (cytoplasm)
   Genes: EHT1 [YBR177C] or EEB1 [YPL095C]
   Note: added for FA ester pathways (PR #190)

2. alcohol acyltransferase (octanoyl-CoA)
   ethanol + octanoyl-CoA <=> coenzyme A + ethyl octanoate  (cytoplasm)
   Genes: EHT1 [YBR177C] or EEB1 [YPL095C]
   Note: added for FA ester pathways (PR #190)

3. alcohol acyltransferase (butyryl-CoA)
   ethanol + butanoyl-CoA <=> coenzyme A + ethyl butanoate  (cytoplasm)
   Genes: EHT1 [YBR177C] or EEB1 [YPL095C]
   Note: added for FA ester pathways (PR #190)

4. alcohol acetyltransferase (hexanol)
   acetyl-CoA + hexanol <=> coenzyme A + hexyl acetate  (cytoplasm)
   Genes: ATF2 [YGR177C] or ATF1 [YOR377W] or EAT1 [YGR015C]
   Note: added for FA ester pathways (PR #190)

5. alcohol acyltransferase (decanoyl-CoA)
   ethanol + decanoyl-CoA <=> coenzyme A + ethyl decanoate  (cytoplasm)
   Genes: EHT1 [YBR177C] or EEB1 [YPL095C]
   Note: added for FA ester pathways (PR #190)

6. pyruvate decarboxylase (aldedyde-forming)
   2-oxobutanoate + H+ => carbon dioxide + propanal  (cytoplasm)
   Genes: PDC6 [YGR087C] or PDC1 [YLR044C] or PDC5 [YLR134W]
   Note: added for FA ester pathways (PR #190)

7. aldehyde dehydrogenase (1-propanol, NAD)
   H+ + NADH + propanal => NAD + propanol  (cytoplasm)
   Genes: ADH5 [YBR145W] or SFA1 [YDL168W] or ADH1 [YOL086C]
   Note: added for FA ester pathways (PR #190)

8. alcohol acetyltransferase (propanol)
   acetyl-CoA + propanol => coenzyme A + propyl acetate  (cytoplasm)
   Genes: ATF2 [YGR177C] or ATF1 [YOR377W] or EAT1 [YGR015C]
   Note: added for FA ester pathways (PR #190)

9. aldehyde dehydrogenase (1-propanol, NADP)
   H+ + NADPH + propanal => NADP(+) + propanol  (cytoplasm)
   Genes: ADH7 [YCR105W] or YPR1 [YDR368W] or ADH6 [YMR318C]
   Note: added for FA ester pathways (PR #190)

10. aldehyde dehydrogenase
   H2O + NAD + propanal <=> H+ + NADH + propionate  (cytoplasm)
   Genes: ALD2 [YMR170C] or ALD3 [YMR169C] or ALD4 [YOR374W]
   Note: added for FA ester pathways (PR #190)

11. aldehyde dehydrogenase (1-propanol, NAD)
   H+ + NADH + propanal => NAD + propanol  (cytoplasm)
   Genes: ADH4 [YGL256W] or ADH3 [YMR083W]
   Note: added for FA ester pathways (PR #190)

12. 2-oxo acid decarboxylase
   4-methylthio-2-oxobutanoate + H+ <=> carbon dioxide + methional  (cytoplasm)
   Genes: ARO9 [YHR137W]
   Note: added for FA ester pathways (PR #190)

13. aldehyde dehydrogenase (methionol, NAD)
   H+ + NADH + methional => NAD + methionol  (cytoplasm)
   Genes: ADH5 [YBR145W] or SFA1 [YDL168W] or ADH1 [YOL086C]
   Note: added for FA ester pathways (PR #190)

14. alcohol acetyltransferase (methionol)
   acetyl-CoA + methionol => coenzyme A + methionyl acetate  (cytoplasm)
   Genes: ATF2 [YGR177C] or ATF1 [YOR377W] or EAT1 [YGR015C]
   Note: added for FA ester pathways (PR #190)

15. aldehyde dehydrogenase (methionol, NADP)
   H+ + NADPH + methional => NADP(+) + methionol  (cytoplasm)
   Genes: ADH7 [YCR105W] or YPR1 [YDR368W] or ADH6 [YMR318C]
   Note: added for FA ester pathways (PR #190)

16. aldehyde dehydrogenase (methionol, NAD)
   H+ + NADH + methional => NAD + methionol  (cytoplasm)
   Genes: ADH4 [YGL256W] or ADH3 [YMR083W]
   Note: added for FA ester pathways (PR #190)

17. pyruvate decarboxylase (hydroxy-phenyl)
   3-(4-hydroxyphenyl)pyruvate + H+ => carbon dioxide + (4-hydroxyphenyl)acetaldehyde  (cytoplasm)
   Genes: PDC6 [YGR087C] or PDC1 [YLR044C] or PDC5 [YLR134W]
   Note: added for FA ester pathways (PR #190)

18. aldehyde dehydrogenase (tyrosol, NAD)
   H+ + NADH + (4-hydroxyphenyl)acetaldehyde => NAD + tyrosol  (cytoplasm)
   Genes: ADH5 [YBR145W] or SFA1 [YDL168W] or ADH1 [YOL086C]
   Note: added for FA ester pathways (PR #190)

19. alcohol acetyltransferase (tyrosol)
   acetyl-CoA + tyrosol => coenzyme A + tyrosyl acetate  (cytoplasm)
   Genes: ATF2 [YGR177C] or ATF1 [YOR377W] or EAT1 [YGR015C]
   Note: added for FA ester pathways (PR #190)

20. aldehyde dehydrogenase (tyrosol, NADP)
   H+ + NADPH + (4-hydroxyphenyl)acetaldehyde => NADP(+) + tyrosol  (cytoplasm)
   Genes: ADH7 [YCR105W] or YPR1 [YDR368W] or ADH6 [YMR318C]
   Note: added for FA ester pathways (PR #190)

21. aldehyde dehydrogenase (tyrosol, NAD)
   H+ + NADH + (4-hydroxyphenyl)acetaldehyde => NAD + tyrosol  (cytoplasm)
   Genes: ADH4 [YGL256W] or ADH3 [YMR083W]
   Note: added for FA ester pathways (PR #190)

22. short-chain-fatty-acid-CoA ligase (propionate)
   ATP + coenzyme A + propionate <=> AMP + diphosphate + propionyl-CoA  (cytoplasm)
   Genes: FAA1 [YOR317W] or FAA2 [YER015W] or FAA3 [YIL009W] or FAA4 [YMR246W]
   Note: added for FA ester pathways (PR #190)

23. alcohol acyltransferase (propionyl-CoA)
   ethanol + propionyl-CoA <=> coenzyme A + ethyl propionate  (cytoplasm)
   Genes: EHT1 [YBR177C] or EEB1 [YPL095C]
   Note: added for FA ester pathways (PR #190)

24. isobutyraldehyde dehydrogenase, c
   H2O + isobutyraldehyde + NAD <=> 2 H+ + NADH + isobutyrate  (cytoplasm)
   Genes: ALD4 [YOR374W] or ALD6 [YPL061W]
   Note: Volatile esters and polyphosphate curation (PR #337)

25. 2-methylbutanal dehydrogenase, c
   2-methylbutanal + H2O + NAD <=> 2 H+ + NADH + 2-methylbutyrate  (cytoplasm)
   Genes: ALD4 [YOR374W] or ALD6 [YPL061W]
   Note: Volatile esters and polyphosphate curation (PR #337)

Genes: EHT1, EEB1, ATF2, ATF1, EAT1, PDC6, PDC1, PDC5, ADH5, SFA1, ADH1, ADH4, ADH3, ADH7, YPR1, ADH6, ARO9, ALD2, ALD3, ALD4, FAA1, FAA2, FAA3, FAA4, ALD6

Subsystem: Fatty acid ester pathway